One subsystem of Lactobacillus brevis BSO 464 (Tjmoutinho/Lactobacillus), a genome-scale metabolic model of Levilactobacillus brevis BSO 464: 7 reactions and 4 genes.
The model file names no subsystems; reactions are grouped by the subsystem or pathway that their identifiers have in BiGG, VMH, KEGG or MetaCyc, so a group may be only a fragment of its pathway.

reaction | equation | compartment | EC | gene rule | PMID
UDP-N-acetylmuramoyl-L-alanyl-D-glutamate:L-lysine gamma-ligase (ADP-forming) | ATP + L-Lysine + UDP-N-acetylmuramoyl-L-alanyl-D-glutamate ⇌ ADP + Phosphate + H+ + UDP-N-acetylmuramoyl-L-alanyl-D-glutamyl-L-lysine | cytosol | 6.3.2.7 | 1334191_._3_._peg_._530 | -
Undecaprenyl-diphosphate phosphohydrolase | H2O + Bactoprenyl diphosphate → Phosphate + 2 H+ + Undecaprenylphosphate | cytosol | 3.6.1.27 | - | -
UDPMurAc(oyl-L-Ala-D-gamma-Glu-L-Lys-D-Ala-D-Ala):undecaprenyl-phosphate phospho-N-acetylmuramoyl-pentapeptide-transferase | Undecaprenylphosphate + UDPMurAc(oyl-L-Ala-D-gamma-Glu-L-Lys-D-Ala-D-Ala) ⇌ UMP + MurAc(oyl-L-Ala-D-gamma-Glu-L-Lys-D-Ala-D-Ala)-diphospho- undecaprenol | cytosol | 2.7.8.13 | 1334191_._3_._peg_._953 | -
UDP-N-acetylmuramoyl-L-alanyl-gamma-D-glutamyl-meso-2,6-diaminopimeloyl-D-alanyl-D-alanine:undecaprenyl-phosphate phospho-N-acetylmuramoyl-pentapeptide-transferase | Undecaprenylphosphate + UDP-N-acetylmuramoyl-L-alanyl-D-glutamyl-6-carboxy-L-lysyl-D-alanyl- D-alanine ⇌ UMP + Undecaprenyl-diphospho-N-acetylmuramoyl-L-alanyl-D-glutamyl-meso-2-6-diaminopimeloyl-D-alanyl-D-alanine | cytosol | 2.7.8.13 | 1334191_._3_._peg_._953 | -
UDP-N-acetyl-D-glucosamine:undecaprenyl-diphospho-N-acetylmuramoyl-L-alanyl-gamma-D-glutamyl-meso-2,6-diaminopimeloyl-D-alanyl-D-alanine 4-beta-N-acetylglucosaminlytransferase | UDP-N-acetylglucosamine + Undecaprenyl-diphospho-N-acetylmuramoyl-L-alanyl-D-glutamyl-meso-2-6-diaminopimeloyl-D-alanyl-D-alanine ⇌ UDP + Undecaprenyl-diphospho-N-acetylmuramoyl--N-acetylglucosamine-L-ala-D-glu-meso-2-6-diaminopimeloyl-D-ala-D-ala | cytosol | 2.4.1.227 | 1334191_._3_._peg_._951 | -
UDP-N-acetyl-D-glucosamine:N-acetyl-alpha-D-muramyl(oyl-L-Ala-gamma-D-Glu-L-Lys-D-Ala-D-Ala)-diphosphoundecaprenol 4-beta-N-acetylglucosaminlytransferase | UDP-N-acetylglucosamine + MurAc(oyl-L-Ala-D-gamma-Glu-L-Lys-D-Ala-D-Ala)-diphospho- undecaprenol ⇌ UDP + Undecaprenyl-diphospho-N-acetylmuramoyl-(N-acetylglucosamine)-L-alanyl-gamma-D-glutamyl-L-lysyl-D-alanyl-D-alanine | cytosol | 2.4.1.227 | 1334191_._3_._peg_._951 | -
Undecaprenyl-diphospho-N-acetylmuramoyl-(N-acetylglucosamine)-L-alanyl-gamma-D-glutamyl-L-lysyl-D-alanyl-D-alanine:ammonia ligase (ADP-forming) | ATP + NH3 + Undecaprenyl-diphospho-N-acetylmuramoyl-(N-acetylglucosamine)-L-alanyl-gamma-D-glutamyl-L-lysyl-D-alanyl-D-alanine → ADP + Phosphate + H+ + Undecaprenyl-diphospho-N-acetylmuramoyl-(N-acetylglucosamine)-L-alanyl-D-isoglutaminyl-L-lysyl-D-alanyl-D-alanine | cytosol | 6.3.5.- | 1334191_._3_._peg_._539 | -

Subsystem: Peptidoglycan biosynthesis